One subsystem of AGORA2 Streptococcus agalactiae str Gottschalk 1003A, a genome-scale metabolic model of Streptococcus agalactiae str Gottschalk 1003A, version 2.01: 7 reactions and 1 gene.

- Fe2+ + Protoporphyrin → 2 H+ + Protoheme in the cytosol. Ferrochelatase, Cytosol, no gene assigned.
- L-Glutamate 1-semialdehyde ⇌ 5-Amino-4-oxopentanoate in the cytosol. glutamate-1-semialdehyde aminotransferase (EC 5.4.3.8), no gene assigned.
- 2 5-Amino-4-oxopentanoate → 2 H2O + H+ + Porphobilinogen in the cytosol. Porphobilinogen Synthase (EC 4.2.1.24), no gene assigned.
- H2O + 4 Porphobilinogen → Hydroxymethylbilane + 4 Ammonium in the cytosol. Hydroxymethylbilane Synthase (EC 2.5.1.61, 4.3.1.8), no gene assigned.
- Hydroxymethylbilane → H2O + Uroporphyrinogen III in the cytosol. Uroporphyrinogen-Iii Synthase (EC 4.2.1.75), no gene assigned.
- 4 H+ + Uroporphyrinogen III → 4 CO2 + Coproporphyrinogen III in the cytosol. Uroporphyrinogen Decarboxylase (Uroporphyrinogen Iii) (EC 4.1.1.37), no gene assigned.
- Coproporphyrinogen III + 2 H+ + O2 → 2 CO2 + 2 H2O + Protoporphyrinogen IX in the cytosol. Coproporphyrinogen Oxidase (O2 Required) (EC 1.3.3.3), encoded by SAG0194_RS121055.

Subsystem: Heme synthesis